# Phosphatidylethanolamine Biosynthesis PE(18:1(9Z)/20:4(8Z,11Z,14Z,17Z)) (SMP0015276, PW016148)

Organism: Homo sapiens
Category: Metabolite Pathway / Metabolic

## Summary
Phosphatidylethanolamines (PE) are a class of phospholipids that incorporate a phosphoric acid headgroup into a diacylglycerol backbone. They are the second most abundant phospholipid in eukaryotic cell membranes, and contrary to phosphatidylcholine, it is concentrated with phosphatidylserine in the cell membrane's inner leaflet. In Homo sapiens, there exist two phosphatidylethanolamine biosynthesis pathways. In the visualization, all enzymes that are dark green in colour are membrane-localized. The first pathway synthesizes phosphatidylethanolamine from ethanolamine via the Kennedy pathway. First, the cytosol-localized enzyme choline/ethanolamine kinase catalyzes the conversion of choline into phosphocholine. Second, choline-phosphate cytidylyltransferase, localized to the endoplasmic reticulum membrane, catalyzes the conversion of phosphocholine to CDP-choline. Last, choline/ethanolaminephosphotransferase catalyzes phosphatidylcholine biosynthesis from CDP-choline. It requires either magnesium or manganese ions as cofactors. Phosphatidylethanolamine is also synthesized from phosphatidylserine at the mitochondrial inner membrane by phosphatidylserine decarboxylase. Phosphatidylserine, itself, is synthesized using a base-exchange reaction with phosphatidylcholine. This reaction is catalyzed by phosphatidylserine synthase which is located in the endoplasmic reticulum membrane.

## Proteins
Phosphatidylserine synthase 1 (PTDSS1, P48651); Phosphatidylserine decarboxylase proenzyme (PISD, Q9UG56); Ethanolamine-phosphate cytidylyltransferase (PCYT2, Q99447); Choline/ethanolaminephosphotransferase 1 (CEPT1, Q9Y6K0); Choline kinase alpha (CHKA, P35790)

## Metabolites
Adenosine diphosphate; Adenosine triphosphate; CDP-Ethanolamine; Carbon dioxide; Choline; Cytidine monophosphate; Cytidine triphosphate; DG(18:1(9Z)/20:4(8Z,11Z,14Z,17Z)/0:0); Ethanolamine; Hydrogen Ion; L-Serine; O-Phosphoethanolamine; PC(18:1(9Z)/20:4(8Z,11Z,14Z,17Z)); PE(18:1(9Z)/20:4(8Z,11Z,14Z,17Z)); PS(18:1(9Z)/20:4(8Z,11Z,14Z,17Z)); Pyrophosphate

## Steps
1. Ethanolamine + Adenosine triphosphate => Adenosine diphosphate + Hydrogen Ion + O-Phosphoethanolamine; catalyst: Choline kinase alpha (CHKA); EC 2.7.1.82
2. Cytidine triphosphate + O-Phosphoethanolamine => CDP-Ethanolamine + Pyrophosphate; catalyst: Ethanolamine-phosphate cytidylyltransferase (PCYT2); EC 2.7.7.14
3. CDP-Ethanolamine + DG(18:1(9Z)/20:4(8Z,11Z,14Z,17Z)/0:0) => Cytidine monophosphate + PE(18:1(9Z)/20:4(8Z,11Z,14Z,17Z)); catalyst: Choline/ethanolaminephosphotransferase 1 (CEPT1)
4. L-Serine + PC(18:1(9Z)/20:4(8Z,11Z,14Z,17Z)) => PS(18:1(9Z)/20:4(8Z,11Z,14Z,17Z)) + Choline; catalyst: Phosphatidylserine synthase 1 (PTDSS1); EC 2.7.8.-
5. PS(18:1(9Z)/20:4(8Z,11Z,14Z,17Z)) => Carbon dioxide + PE(18:1(9Z)/20:4(8Z,11Z,14Z,17Z)); catalyst: Phosphatidylserine decarboxylase proenzyme (PISD)

## Linked pathways
Phosphatidylcholine Biosynthesis via PC(18:1(9Z)/20:4(8Z,11Z,14Z,17Z))

## References
PMID 22791820, PMID 10893425, PMID 19915674, PMID 1618328, PMID 16554811, PMID 15489334, PMID 9083101, PMID 14702039